Path2Models BMID000000141875: Biosynthesis of ansamycins
Organism: Pseudomonas putida (strain KT2440)
1 reaction and 1 gene.
The model assigns no subsystems; reactions are grouped by the KEGG pathway of their KEGG reaction, so a group may be only a fragment of its pathway. Arrows are two-way because the pipeline did not curate directions.

1. sedoheptulose-7-phosphate:D-glyceraldehyde-3-phosphate glycolaldehydetransferase, EC 2.2.1.-, 2.2.1.1
   sedoheptulose 7-phosphate(2-) + 1-deoxy-1-imino-D-erythrose 4-phosphate <=> 3-amino-3-deoxy-D-fructose 6-phosphate + D-ribose 5-phosphate  (intracellular)
   Genes: PP_4965